Microbial metabolism in diverse environments - Mesorhizobium onobrychidis (part 1 of 2)
KEGG pathway moh01120
Organism: Mesorhizobium onobrychidis (Prokaryotes > Bacteria > Alphaproteobacteria > Mesorhizobium)
Derived from the reference map by orthology, which does not show that the pathway is active here.
Class: Pathway map

## Reductive pentose phosphate cycle (Calvin cycle) (module M00165, complete in this genome)
Step 1: CO2 + D-Ribulose 1,5-bisphosphate <=> 3-Phospho-D-glycerate. D-Ribulose 1,5-bisphosphate + CO2 + H2O <=> 2 3-Phospho-D-glycerate (R00024, EC 4.1.1.39). Catalysed by ribulose-bisphosphate carboxylase large chain: IHQ72_13735; ribulose-bisphosphate carboxylase small chain: IHQ72_13730.
Step 2: 3-Phospho-D-glycerate <=> 3-Phospho-D-glyceroyl phosphate. ATP + 3-Phospho-D-glycerate <=> ADP + 3-Phospho-D-glyceroyl phosphate (R01512, EC 2.7.2.3). Catalysed by phosphoglycerate kinase: IHQ72_06550.
Step 3: 3-Phospho-D-glyceroyl phosphate <=> D-Glyceraldehyde 3-phosphate. D-Glyceraldehyde 3-phosphate + Orthophosphate + NAD+ <=> 3-Phospho-D-glyceroyl phosphate + NADH + H+ (R01061, EC 1.2.1.12). Catalysed by glyceraldehyde 3-phosphate dehydrogenase (phosphorylating): gap (IHQ72_06560).
Step 4: D-Glyceraldehyde 3-phosphate <=> Glycerone phosphate (R01015, EC 5.3.1.1). Catalysed by triosephosphate isomerase (TIM): IHQ72_20765.
Step 5: D-Glyceraldehyde 3-phosphate + Glycerone phosphate <=> D-Fructose 1,6-bisphosphate. D-Fructose 1,6-bisphosphate <=> Glycerone phosphate + D-Glyceraldehyde 3-phosphate (R01068, EC 4.1.2.13). Catalysed by fructose-bisphosphate aldolase, class I: IHQ72_06545; fructose-bisphosphate aldolase, class II: IHQ72_13740, IHQ72_30720.
Step 6: D-Fructose 1,6-bisphosphate <=> D-Fructose 6-phosphate. D-Fructose 1,6-bisphosphate + H2O <=> D-Fructose 6-phosphate + Orthophosphate (R00762, EC 3.1.3.11). Catalysed by fructose-1,6-bisphosphatase I: IHQ72_13755; fructose-1,6-bisphosphatase II / sedoheptulose-1,7-bisphosphatase: glpX (IHQ72_19605).
Step 7: D-Fructose 6-phosphate + D-Glyceraldehyde 3-phosphate <=> D-Erythrose 4-phosphate + D-Xylulose 5-phosphate (R01067, EC 2.2.1.1). Catalysed by transketolase: tkt (IHQ72_06565), tkt (IHQ72_13745).
Step 8: D-Erythrose 4-phosphate + Glycerone phosphate <=> Sedoheptulose 1,7-bisphosphate. Sedoheptulose 1,7-bisphosphate <=> Glycerone phosphate + D-Erythrose 4-phosphate (R01829, EC 4.1.2.13). Catalysed by fructose-bisphosphate aldolase, class I: IHQ72_06545; fructose-bisphosphate aldolase, class II: IHQ72_13740, IHQ72_30720.
Step 9: From the product of step 7: D-Erythrose 4-phosphate + D-Fructose 6-phosphate <=> Sedoheptulose 7-phosphate + D-Glyceraldehyde 3-phosphate. Sedoheptulose 7-phosphate + D-Glyceraldehyde 3-phosphate <=> D-Erythrose 4-phosphate + D-Fructose 6-phosphate (R08575, EC 2.2.1.2). Catalysed by transaldolase: fsa (IHQ72_05405).
Step 10: From the product of step 8: Sedoheptulose 1,7-bisphosphate <=> Sedoheptulose 7-phosphate. Sedoheptulose 1,7-bisphosphate + H2O <=> Sedoheptulose 7-phosphate + Orthophosphate (R01845, EC 3.1.3.11, 3.1.3.37). Catalysed by fructose-1,6-bisphosphatase II / sedoheptulose-1,7-bisphosphatase: glpX.
Step 11: Sedoheptulose 7-phosphate + D-Glyceraldehyde 3-phosphate <=> D-Ribose 5-phosphate + D-Xylulose 5-phosphate (R01641, EC 2.2.1.1). Catalysed by transketolase: tkt.
Step 12: D-Ribose 5-phosphate <=> D-Ribulose 5-phosphate (R01056, EC 5.3.1.6). Catalysed by ribose 5-phosphate isomerase A: rpiA (IHQ72_21480).
Step 13: From the product of step 11: D-Xylulose 5-phosphate <=> D-Ribulose 5-phosphate. D-Ribulose 5-phosphate <=> D-Xylulose 5-phosphate (R01529, EC 5.1.3.1). Catalysed by ribulose-phosphate 3-epimerase: IHQ72_03075, IHQ72_06935, IHQ72_13720.
Step 14: D-Ribulose 5-phosphate <=> D-Ribulose 1,5-bisphosphate. ATP + D-Ribulose 5-phosphate <=> ADP + D-Ribulose 1,5-bisphosphate (R01523, EC 2.7.1.19). Catalysed by phosphoribulokinase: IHQ72_13750.

## Pentose phosphate pathway (Pentose phosphate cycle) (module M00004, complete in this genome)
Step 1: beta-D-Glucose 6-phosphate <=> D-Glucono-1,5-lactone 6-phosphate. beta-D-Glucose 6-phosphate + NADP+ <=> D-Glucono-1,5-lactone 6-phosphate + NADPH + H+ (R02736, EC 1.1.1.363, 1.1.1.49). Catalysed by glucose-6-phosphate 1-dehydrogenase: zwf (IHQ72_04775), zwf (IHQ72_08515). Alternatively: beta-D-Glucose 6-phosphate + NAD+ <=> D-Glucono-1,5-lactone 6-phosphate + NADH + H+ (R10907, EC 1.1.1.363). Catalysed by glucose-6-phosphate 1-dehydrogenase: zwf.
Step 2: D-Glucono-1,5-lactone 6-phosphate <=> 6-Phospho-D-gluconate. D-Glucono-1,5-lactone 6-phosphate + H2O <=> 6-Phospho-D-gluconate (R02035, EC 3.1.1.31). Catalysed by 6-phosphogluconolactonase: pgl (IHQ72_08510); 6-phosphogluconolactonase: IHQ72_31040.
Step 3: 6-Phospho-D-gluconate <=> D-Ribulose 5-phosphate. 6-Phospho-D-gluconate + NADP+ <=> D-Ribulose 5-phosphate + CO2 + NADPH + H+ (R01528, EC 1.1.1.44). Catalysed by 6-phosphogluconate dehydrogenase: gnd (IHQ72_04780), gndA (IHQ72_09240). Alternatively: 6-Phospho-D-gluconate + NAD+ <=> D-Ribulose 5-phosphate + CO2 + NADH + H+ (R10221, EC 1.1.1.343). Catalysed by 6-phosphogluconate dehydrogenase: gnd, gndA.
Step 4: D-Ribulose 5-phosphate <=> D-Xylulose 5-phosphate. Reaction R01529 (IHQ72_03075, IHQ72_06935, IHQ72_13720), as in step 13 of module M00165.
Step 5: From the product of step 3: D-Ribulose 5-phosphate <=> D-Ribose 5-phosphate. Reaction R01056 (rpiA), as in step 12 of module M00165.
Step 6: D-Ribose 5-phosphate + D-Xylulose 5-phosphate <=> Sedoheptulose 7-phosphate + D-Glyceraldehyde 3-phosphate. Reaction R01641 (tkt), as in step 11 of module M00165.
Step 7: Sedoheptulose 7-phosphate + D-Glyceraldehyde 3-phosphate <=> D-Erythrose 4-phosphate + D-Fructose 6-phosphate. Reaction R08575 (fsa), as in step 9 of module M00165.
Step 8: D-Erythrose 4-phosphate + D-Xylulose 5-phosphate <=> D-Fructose 6-phosphate + D-Glyceraldehyde 3-phosphate. Reaction R01067 (tkt), as in step 7 of module M00165.
Step 9: D-Fructose 6-phosphate <=> alpha-D-Glucose 6-phosphate. alpha-D-Glucose 6-phosphate <=> D-Fructose 6-phosphate (R13199, EC 5.3.1.9). Catalysed by glucose-6-phosphate isomerase: pgi (IHQ72_00455); glucose-6-phosphate isomerase, archaeal: IHQ72_14020.
Step 10: alpha-D-Glucose 6-phosphate <=> beta-D-Glucose 6-phosphate (R02739, EC 5.3.1.9). Catalysed by glucose-6-phosphate isomerase: pgi; glucose-6-phosphate isomerase, archaeal: IHQ72_14020.

## Formaldehyde assimilation, ribulose monophosphate pathway (module M00345, complete in this genome)
Step 1: D-Ribulose 5-phosphate + Formaldehyde <=> D-arabino-Hex-3-ulose 6-phosphate (R05338, EC 4.1.2.43). Catalysed by 3-hexulose-6-phosphate synthase: IHQ72_14040.
Step 2: D-arabino-Hex-3-ulose 6-phosphate <=> D-Fructose 6-phosphate (R05339, EC 5.3.1.27). Catalysed by 6-phospho-3-hexuloisomerase: IHQ72_14045.
Step 3: D-Fructose 6-phosphate <=> D-Fructose 1,6-bisphosphate. ATP + D-Fructose 6-phosphate <=> ADP + D-Fructose 1,6-bisphosphate (R00756, EC 2.7.1.11). Catalysed by ATP-dependent phosphofructokinase / diphosphate-dependent phosphofructokinase: IHQ72_01525.
Step 4: D-Fructose 1,6-bisphosphate <=> D-Glyceraldehyde 3-phosphate. Reaction R01068 (IHQ72_06545, IHQ72_13740, IHQ72_30720), as in step 5 of module M00165.

## Entner-Doudoroff pathway, glucose-6P => glyceraldehyde-3P + pyruvate (module M00008, complete in this genome)
Step 1: beta-D-Glucose 6-phosphate <=> D-Glucono-1,5-lactone 6-phosphate. Reaction R02736 (zwf), as in step 1 of module M00004.
Step 2: D-Glucono-1,5-lactone 6-phosphate <=> 6-Phospho-D-gluconate. Reaction R02035 (pgl, IHQ72_31040), as in step 2 of module M00004.
Step 3: 6-Phospho-D-gluconate <=> 2-Dehydro-3-deoxy-6-phospho-D-gluconate. 6-Phospho-D-gluconate <=> 2-Dehydro-3-deoxy-6-phospho-D-gluconate + H2O (R02036, EC 4.2.1.12). Catalysed by phosphogluconate dehydratase: IHQ72_08505.
Step 4: 2-Dehydro-3-deoxy-6-phospho-D-gluconate <=> D-Glyceraldehyde 3-phosphate + Pyruvate (R05605, EC 4.1.2.14). Catalysed by 2-dehydro-3-deoxyphosphogluconate aldolase / (4S)-4-hydroxy-2-oxoglutarate aldolase: IHQ72_10355.

## Ectoine degradation, ectoine => aspartate (module M00919, complete in this genome)
Step 1: Ectoine <=> N(alpha)-Acetyl-L-2,4-diaminobutyrate. Ectoine + H2O <=> N(alpha)-Acetyl-L-2,4-diaminobutyrate (R09800, EC 3.5.4.44). Catalysed by ectoine hydrolase: doeA (IHQ72_14425), IHQ72_31135.
Step 2: N(alpha)-Acetyl-L-2,4-diaminobutyrate <=> L-2,4-Diaminobutanoate. N(alpha)-Acetyl-L-2,4-diaminobutyrate + H2O <=> L-2,4-Diaminobutanoate + Acetate (R09801, EC 3.5.1.125). Catalysed by N2-acetyl-L-2,4-diaminobutanoate deacetylase: doeB (IHQ72_14430).
Step 3: L-2,4-Diaminobutanoate <=> L-Aspartate 4-semialdehyde. L-Glutamate + L-Aspartate 4-semialdehyde <=> 2-Oxoglutarate + L-2,4-Diaminobutanoate (R06977, EC 2.6.1.76). Catalysed by L-2,4-diaminobutyrate transaminase: IHQ72_14370.
Step 4: L-Aspartate 4-semialdehyde <=> L-Aspartate. L-Aspartate 4-semialdehyde + NAD+ + H2O <=> L-Aspartate + NADH + H+ (R09805, EC 1.2.1.-). Catalysed by aspartate-semialdehyde dehydrogenase: IHQ72_14375.

## Assimilatory nitrate reduction, nitrate => ammonia (module M00531, complete in this genome)
Step 1: Nitrate <=> Nitrite. Nitrite + Acceptor + H2O <=> Nitrate + Reduced acceptor (R00798, EC 1.7.99.-). Catalysed by assimilatory nitrate reductase catalytic subunit: IHQ72_01025.
Step 2: Nitrite <=> Ammonia. Ammonia + 3 NAD+ + 2 H2O <=> Nitrite + 3 NADH + 3 H+ (R00787, EC 1.7.1.4). Catalysed by nitrite reductase [NAD(P)H] small subunit: nirD (IHQ72_01030); nitrite reductase [NAD(P)H] large subunit: IHQ72_01035. Alternatively: Ammonia + 3 NADP+ + 2 H2O <=> Nitrite + 3 NADPH + 3 H+ (R00789, EC 1.7.1.4). Catalysed by nitrite reductase [NAD(P)H] small subunit: nirD; nitrite reductase [NAD(P)H] large subunit: IHQ72_01035.

## CAM (Crassulacean acid metabolism), light (module M00169, complete in this genome)
Step 1: (S)-Malate <=> Pyruvate + CO2. (S)-Malate + NADP+ <=> Pyruvate + CO2 + NADPH + H+ (R00216, EC 1.1.1.40). Catalysed by malate dehydrogenase (oxaloacetate-decarboxylating)(NADP+): IHQ72_00705, IHQ72_20030.
Step 2: Pyruvate <=> Phosphoenolpyruvate. ATP + Pyruvate + Orthophosphate <=> AMP + Phosphoenolpyruvate + Diphosphate (R00206, EC 2.7.9.1). Catalysed by pyruvate, orthophosphate dikinase: IHQ72_28815.

## Reductive citrate cycle (Arnon-Buchanan cycle) (module M00173, partly present)
Step 1: Acetyl-CoA <=> Pyruvate. Reaction R01196 or R10866. No gene is listed for this step.
Step 2: Pyruvate <=> Phosphoenolpyruvate. Reaction R00206 (IHQ72_28815), as in step 2 of module M00169.
Step 3: Phosphoenolpyruvate <=> Oxaloacetate. Reaction R00345. No gene is listed for this step.
  Alternative to steps 2-3: Pyruvate <=> Oxaloacetate. ATP + Pyruvate + HCO3- <=> ADP + Orthophosphate + Oxaloacetate (R00344, EC 6.4.1.1). Catalysed by pyruvate carboxylase: pyc (IHQ72_05745).
Step 4: Oxaloacetate <=> (S)-Malate. (S)-Malate + NAD+ <=> Oxaloacetate + NADH + H+ (R00342, EC 1.1.1.37). Catalysed by malate dehydrogenase: mdh (IHQ72_04450).
Step 5: (S)-Malate <=> Fumarate. (S)-Malate <=> Fumarate + H2O (R01082, EC 4.2.1.2). Catalysed by fumarate hydratase, class II: fumC (IHQ72_25310).
Step 6: Fumarate <=> Succinate. Quinone + Succinate <=> Hydroquinone + Fumarate (R02164, EC 1.3.5.1). Catalysed by succinate dehydrogenase flavoprotein subunit: IHQ72_04585; succinate dehydrogenase iron-sulfur subunit: IHQ72_04590; succinate dehydrogenase cytochrome b subunit: sdhC (IHQ72_04575); succinate dehydrogenase membrane anchor subunit: sdhD (IHQ72_04580).
Step 7: Succinate <=> Succinyl-CoA. ATP + Succinate + CoA <=> ADP + Orthophosphate + Succinyl-CoA (R00405, EC 6.2.1.5). Catalysed by succinyl-CoA synthetase alpha subunit: sucD (IHQ72_04470); succinyl-CoA synthetase beta subunit: sucC (IHQ72_04455).
Step 8: Succinyl-CoA <=> 2-Oxoglutarate. Reaction R01197. No gene is listed for this step.
Step 9: 2-Oxoglutarate <=> Isocitrate. Isocitrate + NADP+ <=> 2-Oxoglutarate + CO2 + NADPH + H+ (R00267, EC 1.1.1.42). Catalysed by isocitrate dehydrogenase: IHQ72_23530.
Step 10: Isocitrate <=> cis-Aconitate. Isocitrate <=> cis-Aconitate + H2O (R01900, EC 4.2.1.3). Catalysed by aconitate hydratase: acnA (IHQ72_04355).
Step 11: cis-Aconitate <=> Citrate. Citrate <=> cis-Aconitate + H2O (R01325, EC 4.2.1.3). Catalysed by aconitate hydratase: acnA.
Step 12: Citrate <=> (3S)-Citryl-CoA. Reaction R01322. No gene is listed for this step.
Step 13: (3S)-Citryl-CoA <=> Oxaloacetate + Acetyl-CoA. Reaction R00354. No gene is listed for this step.

## Assimilatory sulfate reduction, sulfate => H2S (module M00176, partly present)
Step 1: Sulfate <=> Adenylyl sulfate. ATP + Sulfate <=> Diphosphate + Adenylyl sulfate (R00529, EC 2.7.7.4). Catalysed by bifunctional enzyme CysN/CysC: cysN (IHQ72_28615), cysN (IHQ72_34465); sulfate adenylyltransferase subunit 2: cysD (IHQ72_28620), cysD (IHQ72_34460).
Step 2: Adenylyl sulfate <=> 3'-Phosphoadenylyl sulfate. ATP + Adenylyl sulfate <=> ADP + 3'-Phosphoadenylyl sulfate (R00509, EC 2.7.1.25). Catalysed by bifunctional enzyme CysN/CysC: cysN.
Step 3: 3'-Phosphoadenylyl sulfate <=> Sulfite. Thioredoxin + 3'-Phosphoadenylyl sulfate <=> Thioredoxin disulfide + Sulfite + Adenosine 3',5'-bisphosphate (R02021, EC 1.8.4.8). Catalysed by phosphoadenosine phosphosulfate reductase: IHQ72_09380, IHQ72_30990.
Step 4: Sulfite <=> Hydrogen sulfide. Hydrogen sulfide + 3 NADP+ + 3 H2O <=> Sulfite + 3 NADPH + 3 H+ (R00858, EC 1.8.1.2). Catalysed by sulfite reductase (NADPH) hemoprotein beta-component: IHQ72_09375.

## Galacturonate degradation, bacteria, galacturonate => pyruvate + glyceraldehyde-3P (module M00631, partly present)
Step 1: D-Galacturonate <=> D-Tagaturonate (R01983, EC 5.3.1.12). Catalysed by glucuronate isomerase: uxaC (IHQ72_05460).
Step 2: D-Tagaturonate <=> D-Altronate. Reaction R02555. No gene is listed for this step.
Step 3: D-Altronate <=> 2-Dehydro-3-deoxy-D-gluconate. Reaction R01540. No gene is listed for this step.
Step 4: 2-Dehydro-3-deoxy-D-gluconate <=> 2-Dehydro-3-deoxy-6-phospho-D-gluconate. ATP + 2-Dehydro-3-deoxy-D-gluconate <=> ADP + 2-Dehydro-3-deoxy-6-phospho-D-gluconate (R01541, EC 2.7.1.45). Catalysed by 2-dehydro-3-deoxygluconokinase: IHQ72_18465.
Step 5: 2-Dehydro-3-deoxy-6-phospho-D-gluconate <=> Pyruvate + D-Glyceraldehyde 3-phosphate. Reaction R05605 (IHQ72_10355), as in step 4 of module M00008.

## Dimethylsulfoniopropionate (DMSP) degradation, demethylation pathway, DMSP => methanethiol (module M00990, partly present)
Step 1: S,S-Dimethyl-beta-propiothetin <=> 3-(Methylthio)propanoate. Reaction R10333. No gene is listed for this step.
Step 2: 3-(Methylthio)propanoate <=> 3-(Methylthio)propanoyl-CoA. ATP + 3-(Methylthio)propanoate + CoA <=> AMP + Diphosphate + 3-(Methylthio)propanoyl-CoA (R10820, EC 6.2.1.44). Catalysed by 3-(methylthio)propionyl---CoA ligase: IHQ72_28800, IHQ72_30550.
Step 3: 3-(Methylthio)propanoyl-CoA <=> 3-(Methylthio)acryloyl-CoA. 3-(Methylthio)propanoyl-CoA + Acceptor <=> 3-(Methylthio)acryloyl-CoA + Reduced acceptor (R11130, EC 1.3.99.41). Catalysed by 3-(methylsulfanyl)propanoyl-CoA dehydrogenase: IHQ72_29805, IHQ72_35280.
Step 4: 3-(Methylthio)acryloyl-CoA <=> Methanethiol + Acetaldehyde. Reaction R10936. No gene is listed for this step.

## Further reactions
  Acetyl-CoA <=> Malonyl-CoA. ATP + Acetyl-CoA + HCO3- <=> ADP + Orthophosphate + Malonyl-CoA (R00742, EC 6.4.1.2). Catalysed by acetyl-CoA carboxylase, biotin carboxylase subunit: accC (IHQ72_22945); acetyl-CoA carboxylase carboxyl transferase subunit alpha: IHQ72_07195; acetyl-CoA carboxylase carboxyl transferase subunit beta: IHQ72_01725; acetyl-CoA carboxylase biotin carboxyl carrier protein: IHQ72_22940.
  3-Hydroxypropionyl-CoA <=> Propenoyl-CoA. 3-Hydroxypropionyl-CoA <=> Propenoyl-CoA + H2O (R03045, EC 4.2.1.17). Catalysed by enoyl-CoA hydratase: IHQ72_35435; 3-hydroxyacyl-CoA dehydrogenase / enoyl-CoA hydratase / 3-hydroxybutyryl-CoA epimerase: IHQ72_35265.
  Propenoyl-CoA <=> Propanoyl-CoA. Propanoyl-CoA + NADP+ <=> Propenoyl-CoA + NADPH + H+ (R00919, EC 1.3.1.-). Catalysed by acrylyl-CoA reductase (NADPH): IHQ72_09435.
  Propanoyl-CoA <=> (S)-Methylmalonyl-CoA. ATP + Propanoyl-CoA + HCO3- <=> ADP + Orthophosphate + (S)-Methylmalonyl-CoA (R01859, EC 6.4.1.3). Catalysed by propionyl-CoA carboxylase alpha subunit: IHQ72_19765; propionyl-CoA carboxylase beta subunit: IHQ72_22295.
  (S)-Methylmalonyl-CoA <=> (R)-Methylmalonyl-CoA. (R)-Methylmalonyl-CoA <=> (S)-Methylmalonyl-CoA (R02765, EC 5.1.99.1). Catalysed by methylmalonyl-CoA/ethylmalonyl-CoA epimerase: mce (IHQ72_17600).
  (R)-Methylmalonyl-CoA <=> Succinyl-CoA (R00833, EC 5.4.99.2). Catalysed by methylmalonyl-CoA mutase: IHQ72_26620, scpA (IHQ72_26625).
  Crotonoyl-CoA <=> (S)-3-Hydroxybutanoyl-CoA. (S)-3-Hydroxybutanoyl-CoA <=> Crotonoyl-CoA + H2O (R03026, EC 4.2.1.17). Catalysed by enoyl-CoA hydratase: IHQ72_35435; 3-hydroxyacyl-CoA dehydrogenase / enoyl-CoA hydratase / 3-hydroxybutyryl-CoA epimerase: IHQ72_35265.
  (S)-3-Hydroxybutanoyl-CoA <=> Acetoacetyl-CoA. (S)-3-Hydroxybutanoyl-CoA + NAD+ <=> Acetoacetyl-CoA + NADH + H+ (R01975, EC 1.1.1.35). Catalysed by 3-hydroxyacyl-CoA dehydrogenase / enoyl-CoA hydratase / 3-hydroxybutyryl-CoA epimerase: IHQ72_35265.
  Acetoacetyl-CoA <=> Acetyl-CoA. 2 Acetyl-CoA <=> CoA + Acetoacetyl-CoA (R00238, EC 2.3.1.9). Catalysed by acetyl-CoA C-acetyltransferase: IHQ72_06220, IHQ72_26655, IHQ72_35270.
  Catechol <=> 2-Hydroxymuconate semialdehyde. Catechol + Oxygen <=> 2-Hydroxymuconate semialdehyde (R00816, EC 1.13.11.2). Catalysed by catechol 2,3-dioxygenase: IHQ72_23385.
  2-Hydroxymuconate <=> gamma-Oxalocrotonate (R03966, EC 5.3.2.6). Catalysed by 4-oxalocrotonate tautomerase: IHQ72_04395, IHQ72_33430.
  4-Methylcatechol <=> 2-Hydroxy-5-methyl-cis,cis-muconic semialdehyde. 4-Methylcatechol + Oxygen <=> 2-Hydroxy-5-methyl-cis,cis-muconic semialdehyde (R05295, EC 1.13.11.2). Catalysed by catechol 2,3-dioxygenase: IHQ72_23385.
  2-Hydroxy-5-methyl-cis,cis-muconate <=> 2-Oxo-5-methyl-cis-muconate (R05389, EC 5.3.2.6). Catalysed by 4-oxalocrotonate tautomerase: IHQ72_04395, IHQ72_33430.
  Acetoacetyl-CoA <=> (R)-3-Hydroxybutanoyl-CoA. (R)-3-Hydroxybutanoyl-CoA + NADP+ <=> Acetoacetyl-CoA + NADPH + H+ (R01977, EC 1.1.1.36). Catalysed by acetoacetyl-CoA reductase: phbB (IHQ72_06215).
  (2S)-Ethylmalonyl-CoA <=> (2R)-Ethylmalonyl-CoA (R09979, EC 5.1.99.1). Catalysed by methylmalonyl-CoA/ethylmalonyl-CoA epimerase: mce.
  Oxaloacetate + Acetyl-CoA <=> Citrate. Citrate + CoA <=> Acetyl-CoA + H2O + Oxaloacetate (R00351, EC 2.3.3.1). Catalysed by citrate synthase: gltA (IHQ72_20720).
  Isocitrate <=> Oxalosuccinate. Isocitrate + NADP+ <=> Oxalosuccinate + NADPH + H+ (R01899, EC 1.1.1.42). Catalysed by isocitrate dehydrogenase: IHQ72_23530.
  Oxalosuccinate <=> 2-Oxoglutarate. Oxalosuccinate <=> 2-Oxoglutarate + CO2 (R00268, EC 1.1.1.42). Catalysed by isocitrate dehydrogenase: IHQ72_23530.
  2-Oxoglutarate <=> L-Glutamate. L-Glutamate + NADP+ + H2O <=> 2-Oxoglutarate + Ammonia + NADPH + H+ (R00248, EC 1.4.1.13). Catalysed by glutamate synthase (NADPH) large chain: gltB (IHQ72_10230), gltB (IHQ72_34900); glutamate synthase (NADPH) small chain: IHQ72_10235.
  5-Oxopentanoate <=> Glutarate. 5-Oxopentanoate + NAD+ + H2O <=> Glutarate + NADH + H+ (R02401, EC 1.2.1.20). Catalysed by succinate-semialdehyde dehydrogenase / glutarate-semialdehyde dehydrogenase: IHQ72_13965, IHQ72_18290, IHQ72_21105, IHQ72_32790.
  Glutarate <=> Glutaryl-CoA. Glutarate + Succinyl-CoA <=> Glutaryl-CoA + Succinate (R13035, EC 2.8.3.-). Catalysed by glutaryl-CoA transferase: IHQ72_16655.
  Glutaryl-CoA <=> Crotonoyl-CoA. Glutaryl-CoA + Electron-transferring flavoprotein <=> Crotonoyl-CoA + Reduced electron-transferring flavoprotein + CO2 (R02488, EC 1.3.8.6). Catalysed by glutaryl-CoA dehydrogenase: IHQ72_10535.
  L-Lysine <=> D-Lysine (R00460, EC 5.1.1.10). Catalysed by amino-acid racemase: IHQ72_05415.
  L-2-Aminoadipate 6-semialdehyde <=> L-2-Aminoadipate (R13037). Catalysed by L-aminoadipate-semialdehyde dehydrogenase: IHQ72_10570.
  Glycine <=> L-Serine. 5,10-Methylenetetrahydrofolate + Glycine + H2O <=> Tetrahydrofolate + L-Serine (R00945, EC 2.1.2.1). Catalysed by glycine hydroxymethyltransferase: IHQ72_24350.
  Hydroxypyruvate <=> D-Glycerate. D-Glycerate + NAD+ <=> Hydroxypyruvate + NADH + H+ (R01388, EC 1.1.1.26, 1.1.1.81). Catalysed by glyoxylate reductase: IHQ72_00030; glyoxylate/hydroxypyruvate reductase: IHQ72_00350, IHQ72_07730, IHQ72_21090.
  D-Glycerate <=> 2-Phospho-D-glycerate. D-Glycerate + ATP <=> 2-Phospho-D-glycerate + ADP (R08572, EC 2.7.1.165). Catalysed by glycerate 2-kinase: IHQ72_01310.
  2-Phospho-D-glycerate <=> Phosphoenolpyruvate. 2-Phospho-D-glycerate <=> Phosphoenolpyruvate + H2O (R00658, EC 4.2.1.11). Catalysed by enolase 1/2/3: eno (IHQ72_22170).
  trans-Cinnamate <=> cis-3-(3-Carboxyethenyl)-3,5-cyclohexadiene-1,2-diol. trans-Cinnamate + Oxygen + NADH + H+ <=> cis-3-(3-Carboxyethenyl)-3,5-cyclohexadiene-1,2-diol + NAD+ (R06783, EC 1.14.12.19). Catalysed by 3-phenylpropionate/trans-cinnamate dioxygenase ferredoxin reductase component: IHQ72_00215, IHQ72_01900, IHQ72_31380; 3-phenylpropionate/trans-cinnamate dioxygenase ferredoxin component: IHQ72_01905, IHQ72_11895, IHQ72_16255.
  5-Carboxy-2-pentenoyl-CoA <=> (3S)-3-Hydroxyadipyl-CoA. 5-Carboxy-2-pentenoyl-CoA + H2O <=> (3S)-3-Hydroxyadipyl-CoA (R06942, EC 4.2.1.17). Catalysed by enoyl-CoA hydratase: IHQ72_35435; 3-hydroxyacyl-CoA dehydrogenase / enoyl-CoA hydratase / 3-hydroxybutyryl-CoA epimerase: IHQ72_35265.
  (3S)-3-Hydroxyadipyl-CoA <=> 3-Oxoadipyl-CoA. (3S)-3-Hydroxyadipyl-CoA + NAD+ <=> 3-Oxoadipyl-CoA + NADH + H+ (R06941, EC 1.1.1.157, 1.1.1.35). Catalysed by 3-hydroxybutyryl-CoA dehydrogenase: IHQ72_07580; 3-hydroxyacyl-CoA dehydrogenase / enoyl-CoA hydratase / 3-hydroxybutyryl-CoA epimerase: IHQ72_35265.
  CO2 <=> Formylmethanofuran. Formylmethanofuran + 2 Oxidized ferredoxin + H2O <=> Methanofuran + 2 Reduced ferredoxin + CO2 + 2 H+ (R03015, EC 1.2.7.12). Catalysed by formylmethanofuran dehydrogenase subunit A: IHQ72_13905; formylmethanofuran dehydrogenase subunit B: IHQ72_13900; formylmethanofuran dehydrogenase subunit C: IHQ72_13915.
  Formylmethanofuran <=> 5-Formyl-5,6,7,8-tetrahydromethanopterin. Formylmethanofuran + 5,6,7,8-Tetrahydromethanopterin <=> Methanofuran + 5-Formyl-5,6,7,8-tetrahydromethanopterin (R03390, EC 2.3.1.101). Catalysed by formylmethanofuran--tetrahydromethanopterin N-formyltransferase: fhcD (IHQ72_13910).
  5-Formyl-5,6,7,8-tetrahydromethanopterin <=> 5,10-Methenyltetrahydromethanopterin. 5,10-Methenyltetrahydromethanopterin + H2O <=> 5-Formyl-5,6,7,8-tetrahydromethanopterin + H+ (R03464, EC 3.5.4.27). Catalysed by methenyltetrahydromethanopterin cyclohydrolase: IHQ72_13875.
  Acetate <=> Acetyl phosphate. ATP + Acetate <=> ADP + Acetyl phosphate (R00315, EC 2.7.2.1). Catalysed by acetate kinase: IHQ72_14200.
  Acetate <=> Acetyl-CoA. ATP + Acetate + CoA <=> AMP + Diphosphate + Acetyl-CoA (R00235, EC 6.2.1.1). Catalysed by acetyl-CoA synthetase: acs (IHQ72_05360).
  Formate + Tetrahydrofolate <=> 10-Formyltetrahydrofolate. Tetrahydrofolate + Formate + ATP <=> ADP + Orthophosphate + 10-Formyltetrahydrofolate (R00943, EC 6.3.4.3). Catalysed by formate--tetrahydrofolate ligase: IHQ72_11640.
  10-Formyltetrahydrofolate <=> 5,10-Methenyltetrahydrofolate. 5,10-Methenyltetrahydrofolate + H2O <=> 10-Formyltetrahydrofolate + H+ (R01655, EC 3.5.4.9). Catalysed by methylenetetrahydrofolate dehydrogenase (NADP+) / methenyltetrahydrofolate cyclohydrolase: folD (IHQ72_08490), IHQ72_08790.
  5,10-Methenyltetrahydrofolate <=> 5,10-Methylenetetrahydrofolate. 5,10-Methylenetetrahydrofolate + NADP+ <=> 5,10-Methenyltetrahydrofolate + NADPH (R01220, EC 1.5.1.5). Catalysed by methylenetetrahydrofolate dehydrogenase (NADP+) / methenyltetrahydrofolate cyclohydrolase: folD, IHQ72_08790.
  5,10-Methylenetetrahydrofolate <=> 5-Methyltetrahydrofolate. 5-Methyltetrahydrofolate + NAD+ <=> 5,10-Methylenetetrahydrofolate + NADH + H+ (R07168, EC 1.5.1.54). Catalysed by methylenetetrahydrofolate reductase (NADH): metF (IHQ72_16710), IHQ72_17895.
  5-Aminopentanal <=> 5-Aminopentanoate. 5-Aminopentanal + NAD+ + H2O <=> 5-Aminopentanoate + NADH + H+ (R12215, EC 1.2.1.19). Catalysed by aminobutyraldehyde dehydrogenase: IHQ72_00560.
  Maleic acid <=> Fumarate (R01087, EC 5.2.1.1). Catalysed by maleate isomerase: eutA (IHQ72_14410).
  (2R)-3-Sulfolactate <=> 3-Sulfopyruvate. (2R)-3-Sulfolactate + NAD+ <=> 3-Sulfopyruvate + NADH + H+ (R07136, EC 1.1.1.37). Catalysed by malate dehydrogenase: mdh.
  D-Galactonate <=> 2-Dehydro-3-deoxy-D-galactonate. D-Galactonate <=> 2-Dehydro-3-deoxy-D-galactonate + H2O (R03033, EC 4.2.1.6). Catalysed by galactonate dehydratase: IHQ72_08440, IHQ72_12125.
  L-Aspartate <=> 4-Phospho-L-aspartate. ATP + L-Aspartate <=> ADP + 4-Phospho-L-aspartate (R00480, EC 2.7.2.4). Catalysed by aspartate kinase: IHQ72_07830.
  4-Phospho-L-aspartate <=> L-Aspartate 4-semialdehyde. L-Aspartate 4-semialdehyde + Orthophosphate + NADP+ <=> 4-Phospho-L-aspartate + NADPH + H+ (R02291, EC 1.2.1.11). Catalysed by aspartate-semialdehyde dehydrogenase: IHQ72_04245.
  Trimethylamine <=> 2-(Methylthio)ethanesulfonate. Trimethylamine + Coenzyme M <=> 2-(Methylthio)ethanesulfonate + Dimethylamine (R09124, EC 2.1.1.250). Catalysed by trimethylamine---corrinoid protein Co-methyltransferase: IHQ72_00465, IHQ72_13435, IHQ72_16525, IHQ72_17960, IHQ72_18025, IHQ72_24840, IHQ72_26495, IHQ72_28860, IHQ72_33400.
  S,S-Dimethyl-beta-propiothetin <=> Dimethyl sulfide + Acrylic acid (R02574, EC 4.4.1.3). Catalysed by dimethylpropiothetin dethiomethylase: IHQ72_18070.
  3-Oxopropanoate <=> Acetyl-CoA. 3-Oxopropanoate + CoA + NAD+ <=> Acetyl-CoA + CO2 + NADH + H+ (R00705, EC 1.2.1.18, 1.2.1.27). Catalysed by malonate-semialdehyde dehydrogenase (acetylating) / methylmalonate-semialdehyde dehydrogenase: IHQ72_05680.
  3-Oxopropanoate <=> Acetyl-CoA. 3-Oxopropanoate + CoA + NADP+ <=> Acetyl-CoA + CO2 + NADPH + H+ (R00706, EC 1.2.1.18). Catalysed by malonate-semialdehyde dehydrogenase (acetylating) / methylmalonate-semialdehyde dehydrogenase: IHQ72_05680.
  Oxaloacetate <=> Phosphoenolpyruvate. ATP + Oxaloacetate <=> ADP + Phosphoenolpyruvate + CO2 (R00341, EC 4.1.1.49). Catalysed by phosphoenolpyruvate carboxykinase (ATP): IHQ72_01805.
  2-Oxo-2,3-dihydrofuran-5-acetate <=> 3-Oxoadipate. 2-Oxo-2,3-dihydrofuran-5-acetate + H2O <=> 3-Oxoadipate (R02991, EC 3.1.1.24). Catalysed by 3-oxoadipate enol-lactonase: pcaD (IHQ72_13510).
  Nitrite <=> Nitric oxide. Nitric oxide + H2O + Ferricytochrome c <=> Nitrite + Ferrocytochrome c + H+ (R00783, EC 1.7.2.1). Catalysed by nitrite reductase (NO-forming): nirK (IHQ72_13225).
  Nitrite <=> Nitric oxide. Nitric oxide + H2O + Oxidized azurin <=> Nitrite + Reduced azurin + H+ (R00785, EC 1.7.2.1). Catalysed by nitrite reductase (NO-forming): nirK.
  Methanol <=> Formaldehyde. Methanol + 2 Ferricytochrome cL <=> Formaldehyde + 2 Ferrocytochrome cL + 2 H+ (R01146, EC 1.1.2.10). Catalysed by lanthanide-dependent methanol dehydrogenase: IHQ72_13665.
  Thiosulfate <=> Tetrathionate. 2 Thiosulfate + 2 Ferricytochrome c <=> Tetrathionate + 2 Ferrocytochrome c (R00029, EC 1.8.2.2). Catalysed by thiosulfate dehydrogenase: IHQ72_31500.
  Thiosulfate <=> Sulfate. Thiosulfate + 5 H2O + 8 Ferricytochrome c <=> 2 Sulfate + 8 Ferrocytochrome c + 10 H+ (R10151). Catalysed by L-cysteine S-thiosulfotransferase: soxX (IHQ72_21075); sulfur-oxidizing protein SoxY: IHQ72_13675, IHQ72_31565; sulfur-oxidizing protein SoxZ: soxZ (IHQ72_31560).
  Hydrogen sulfide <=> Sulfur. Hydrogen sulfide + 2 Ferricytochrome c <=> Sulfur + 2 Ferrocytochrome c + 2 H+ (R09499, EC 1.8.2.3). Catalysed by sulfide dehydrogenase [flavocytochrome c] flavoprotein chain: IHQ72_21070, IHQ72_31550; cytochrome subunit of sulfide dehydrogenase: IHQ72_21065.
  (Z)-But-2-ene-1,2,3-tricarboxylate <=> (2S,3R)-3-Hydroxybutane-1,2,3-tricarboxylate. (2S,3R)-3-Hydroxybutane-1,2,3-tricarboxylate <=> (Z)-But-2-ene-1,2,3-tricarboxylate + H2O (R04425, EC 4.2.1.99). Catalysed by aconitate hydratase A / 2-methylisocitrate dehydratase: acnA.
  Acetaldehyde <=> Acetate. Acetaldehyde + NAD+ + H2O <=> Acetate + NADH + H+ (R00710, EC 1.2.1.3). Catalysed by aldehyde dehydrogenase (NAD+): IHQ72_03005, IHQ72_21195, IHQ72_30235, IHQ72_30515.
  Acetaldehyde <=> Acetate. Acetaldehyde + NADP+ + H2O <=> Acetate + NADPH + H+ (R00711, EC 1.2.1.-). Catalysed by aldehyde dehydrogenase: IHQ72_13250.
  Acetylene <=> Ethylene. Acetylene + Reduced ferredoxin + 2 H+ + ATP + H2O <=> Ethylene + Oxidized ferredoxin + ADP + Orthophosphate (R05496, EC 1.18.6.1). Catalysed by nitrogenase molybdenum-iron protein alpha chain: nifD (IHQ72_34175); nitrogenase iron protein NifH: nifH (IHQ72_34180); nitrogenase molybdenum-iron protein beta chain: nifK (IHQ72_34170).
  Glycolate <=> Glyoxylate. Glycolate + NADP+ <=> Glyoxylate + NADPH + H+ (R00465, EC 1.1.1.79). Catalysed by glyoxylate/hydroxypyruvate reductase: IHQ72_00350, IHQ72_07730, IHQ72_21090.
  Glycolate <=> Glyoxylate. Glycolate + Oxygen <=> Glyoxylate + Hydrogen peroxide (R00475, EC 1.1.3.15). Catalysed by glycolate dehydrogenase FAD-linked subunit: IHQ72_08770; glycolate dehydrogenase FAD-binding subunit: IHQ72_08775; glycolate dehydrogenase iron-sulfur subunit: glcF (IHQ72_08785).
  Glycolate <=> Glyoxylate. Glycolate + Acceptor <=> Glyoxylate + Reduced acceptor (R00476, EC 1.1.99.14). Catalysed by glycolate dehydrogenase FAD-linked subunit: IHQ72_08770; glycolate dehydrogenase FAD-binding subunit: IHQ72_08775; glycolate dehydrogenase iron-sulfur subunit: glcF.
  Glycolate <=> Glyoxylate. Glycolate + NAD+ <=> Glyoxylate + NADH + H+ (R00717, EC 1.1.1.26). Catalysed by glyoxylate reductase: IHQ72_00030.
  Fumarate + Acetoacetate <=> 4-Fumarylacetoacetate. Acetoacetate + Fumarate <=> 4-Fumarylacetoacetate + H2O (R01364, EC 3.7.1.2). Catalysed by fumarylacetoacetate (FAA) hydrolase: IHQ72_24750.
  (S)-Malate <=> Glyoxylate. (S)-Malate + CoA <=> Acetyl-CoA + H2O + Glyoxylate (R00472, EC 2.3.3.9). Catalysed by malate synthase: IHQ72_03195.
  Pyruvate <=> Phosphoenolpyruvate. ATP + Pyruvate <=> ADP + Phosphoenolpyruvate (R00200, EC 2.7.1.40). Catalysed by pyruvate kinase: pyk (IHQ72_06310).
  Phosphoenolpyruvate <=> 3-Phosphonopyruvate (R00661, EC 5.4.2.9). Catalysed by phosphoenolpyruvate phosphomutase: aepX (IHQ72_34585).
  Pyruvate <=> Acetyl-CoA. Pyruvate + CoA + NAD+ <=> Acetyl-CoA + CO2 + NADH + H+ (R00209, EC 1.2.1.104). Catalysed by pyruvate dehydrogenase E1 component subunit alpha: pdhA (IHQ72_22160); pyruvate dehydrogenase E1 component subunit beta: IHQ72_22155; dihydrolipoyl dehydrogenase: lpdA (IHQ72_04000), IHQ72_04495, lpdA (IHQ72_22140); pyruvate dehydrogenase E2 component (dihydrolipoyllysine-residue acetyltransferase): IHQ72_22150, IHQ72_33855.
  Pyruvate + Succinate semialdehyde <=> 2,4-Dihydroxyhept-2-enedioate. Succinate semialdehyde + Pyruvate <=> 2,4-Dihydroxyhept-2-enedioate (R01647, EC 4.1.2.52). Catalysed by 4-hydroxy-2-oxoheptanedioate aldolase: IHQ72_23395.
  Succinate semialdehyde <=> Succinate. Succinate semialdehyde + NAD+ + H2O <=> Succinate + NADH + H+ (R00713, EC 1.2.1.16). Catalysed by succinate-semialdehyde dehydrogenase / glutarate-semialdehyde dehydrogenase: IHQ72_13965, IHQ72_18290, IHQ72_21105, IHQ72_32790.
  Succinate semialdehyde <=> Succinate. Succinate semialdehyde + NADP+ + H2O <=> Succinate + NADPH + H+ (R00714, EC 1.2.1.16, 1.2.1.79). Catalysed by succinate-semialdehyde dehydrogenase / glutarate-semialdehyde dehydrogenase: IHQ72_13965, IHQ72_18290, IHQ72_21105, IHQ72_32790.
  (S)-3-Hydroxybutanoyl-CoA <=> Acetoacetyl-CoA. (S)-3-Hydroxybutanoyl-CoA + NADP+ <=> Acetoacetyl-CoA + NADPH + H+ (R01976, EC 1.1.1.157). Catalysed by 3-hydroxybutyryl-CoA dehydrogenase: IHQ72_07580.
  L-Glutamate <=> L-Glutamine. 2 L-Glutamate + NADP+ <=> L-Glutamine + 2-Oxoglutarate + NADPH + H+ (R00114, EC 1.4.1.13). Catalysed by glutamate synthase (NADPH) large chain: gltB; glutamate synthase (NADPH) small chain: IHQ72_10235.
  L-Glutamate <=> 2-Oxoglutarate. L-Glutamate + NAD+ + H2O <=> 2-Oxoglutarate + Ammonia + NADH + H+ (R00243, EC 1.4.1.2). Catalysed by glutamate dehydrogenase: IHQ72_05300.
  2-Oxoglutarate <=> Succinyl-CoA. 2-Oxoglutarate + CoA + NAD+ <=> Succinyl-CoA + CO2 + NADH + H+ (R08549, EC 1.2.1.105). Catalysed by 2-oxoglutarate dehydrogenase E1 component: IHQ72_04475; dihydrolipoyl dehydrogenase: lpdA, IHQ72_04495; 2-oxoglutarate dehydrogenase E2 component (dihydrolipoamide succinyltransferase): odhB (IHQ72_04480).
  4-Aminobutanoate <=> Succinate semialdehyde. 4-Aminobutanoate + 2-Oxoglutarate <=> Succinate semialdehyde + L-Glutamate (R01648, EC 2.6.1.19). Catalysed by 4-aminobutyrate aminotransferase: IHQ72_00220.
  4-Aminobutanoate <=> Succinate semialdehyde. 4-Aminobutanoate + Pyruvate <=> Succinate semialdehyde + L-Alanine (R10178, EC 2.6.1.96). Catalysed by 4-aminobutyrate---pyruvate transaminase: IHQ72_14360.
  L-Glutamate <=> L-Glutamyl-tRNA(Glu). tRNA(Glu) + L-Glutamate + ATP <=> L-Glutamyl-tRNA(Glu) + Diphosphate + AMP (R05578, EC 6.1.1.17). Catalysed by glutamyl-tRNA synthetase: IHQ72_20020, IHQ72_20725.
  (S)-4-Amino-5-oxopentanoate <=> 5-Aminolevulinate. 5-Aminolevulinate <=> (S)-4-Amino-5-oxopentanoate (R02272, EC 5.4.3.8). Catalysed by glutamate-1-semialdehyde 2,1-aminomutase: IHQ72_01295.
  5-Aminolevulinate <=> Porphobilinogen. 2 5-Aminolevulinate <=> Porphobilinogen + 2 H2O (R00036, EC 4.2.1.24). Catalysed by porphobilinogen synthase: hemB (IHQ72_24385).
  Porphobilinogen <=> Hydroxymethylbilane. 4 Porphobilinogen + H2O <=> Hydroxymethylbilane + 4 Ammonia (R00084, EC 2.5.1.61). Catalysed by hydroxymethylbilane synthase: hemC (IHQ72_04715).
  Hydroxymethylbilane <=> Uroporphyrinogen III. Hydroxymethylbilane <=> Uroporphyrinogen III + H2O (R03165, EC 4.2.1.75). Catalysed by uroporphyrinogen-III synthase: IHQ72_04720.
